De Novo Triacylglycerol Biosynthesis TG(14:1(9Z)/18:4(6Z,9Z,12Z,15Z)/18:3(9Z,12Z,15Z)) (SMP0154359, PW156028)

Organism: Bos taurus
Category: Metabolite Pathway / Metabolic
Propagated by homology from SMP0021094

Description
A triglyceride (TG, triacylglycerol, TAG, or triacylglyceride) is an ester derived from glycerol and three fatty acids. Triglycerides are the main constituents of body fat in humans and other animals, as well as vegetable fat. They are also present in the blood to enable the bidirectional transference of adipose fat and blood glucose from the liver, and are a major component of human skin oils. (Wikipedia) De novo biosynthesis of triglycerides is also known as the phosphatidic acid pathway, and it is mainly associated with the liver and adipose tissue. All membrane-localized enzymes are coloured dark green in the image. First, dihydroxyacetone phosphate (or glycerone phosphate) from glycolysis is used by the cytosolic enzyme glycerol-3-phosphate dehydrogenase [NAD(+)] to synthesize sn-glycerol 3-phosphate. Second, the mitochondrial outer membrane enzyme glycerol-3-phosphate acyltransferase esterifies an acyl-group to the sn-1 position of sn-glycerol 3-phosphate to form 1-acyl-sn-glycerol 3-phosphate (lysophosphatidic acid or LPA). The next three steps are localized to the endoplasmic reticulum membrane. The enzyme 1-acyl-sn-glycerol-3-phosphate acyltransferase converts LPA into phosphatidic acid (1,2-diacyl-sn-glycerol 3-phosphate) by esterifying an acyl-group to the sn-2 position of the glycerol backbone. Next, magnesium-dependent phosphatidate phosphatase catalyzes the conversion of phosphatidic acid into diacylglycerol. Last, the enzyme diacylglycerol O-acyltransferase synthesizes triacylglycerol from diacylglycerol and a fatty acyl-CoA.

Proteins
Glycerol-3-phosphate dehydrogenase [NAD(+)], cytoplasmic (GPD1, Q5EA88); Glycerol-3-phosphate dehydrogenase [NAD(+)], cytoplasmic (GPD1, Q2HJE6); Glycerol-3-phosphate acyltransferase; 1-acyl-sn-glycerol-3-phosphate acyltransferase

Genes in the diagram
GPAM, AGPAT1, LPIN1, DGAT1

Metabolites
Coenzyme A; DG(14:1(9Z)/18:4(6Z,9Z,12Z,15Z)/0:0); Dihydroxyacetone phosphate; Glycerol 3-phosphate; Hydrogen Ion; LysoPA(14:1(9Z)/0:0); Myristoleoyl-CoA; NAD; NADH; PA(14:1(9Z)/18:4(6Z,9Z,12Z,15Z)); Phosphate; Stearidonoyl-CoA; TG(14:1(9Z)/18:4(6Z,9Z,12Z,15Z)/18:3(9Z,12Z,15Z)); Water; α-Linolenoyl-CoA

Reactions among these elements
1. Dihydroxyacetone phosphate + NADH => Glycerol 3-phosphate + NAD; catalyst: Glycerol-3-phosphate dehydrogenase [NAD(+)], cytoplasmic (GPD1)
2. Myristoleoyl-CoA + Glycerol 3-phosphate => Coenzyme A + LysoPA(14:1(9Z)/0:0); catalyst: Glycerol-3-phosphate acyltransferase (GNPAT)
3. LysoPA(14:1(9Z)/0:0) + Stearidonoyl-CoA => Coenzyme A + PA(14:1(9Z)/18:4(6Z,9Z,12Z,15Z)); catalyst: 1-Acyl-sn-glycerol-3-phosphate acyltransferase (AGPAT1)
4. PA(14:1(9Z)/18:4(6Z,9Z,12Z,15Z)) + Water => DG(14:1(9Z)/18:4(6Z,9Z,12Z,15Z)/0:0) + Phosphate; catalyst: Phosphatidate phosphatase
5. DG(14:1(9Z)/18:4(6Z,9Z,12Z,15Z)/0:0) + α-Linolenoyl-CoA => TG(14:1(9Z)/18:4(6Z,9Z,12Z,15Z)/18:3(9Z,12Z,15Z)) + Coenzyme A; catalyst: Diacylglycerol O-acyltransferase

References
PMID 16305752, PMID 16276094, PMID 11860120, PMID 19393038, PMID 11827942, PMID 12077321